Nucleotide metabolism - Bacillus velezensis UCMB5036
KEGG pathway baml01232
Organism: Bacillus velezensis UCMB5036 (Prokaryotes > Bacteria > Bacilli > Bacillus)
Genes are placed on KEGG's reference pathway by orthology. The organism may not use every step.
Class: Pathway map

Deoxyribonucleotide biosynthesis, ADP/GDP/CDP/UDP => dATP/dGTP/dCTP/dUTP (module M00053, complete in this genome)
1) ADP => dADP. dADP + Thioredoxin disulfide + H2O <=> Thioredoxin + ADP (R02017, EC 1.17.4.1). Catalysed by ribonucleoside-diphosphate reductase alpha chain: nrdE (BAM5036_1662); ribonucleoside-diphosphate reductase beta chain: nrdF (BAM5036_1663).
2) dADP <=> dATP. ATP + dADP <=> ADP + dATP (R01137, EC 2.7.4.6). Catalysed by nucleoside-diphosphate kinase: ndk (BAM5036_2016).
3) New starting compound: GDP => dGDP. dGDP + Thioredoxin disulfide + H2O <=> GDP + Thioredoxin (R02019, EC 1.17.4.1). Catalysed by ribonucleoside-diphosphate reductase alpha chain: nrdE; ribonucleoside-diphosphate reductase beta chain: nrdF.
4) dGDP <=> dGTP. ATP + dGDP <=> ADP + dGTP (R01857, EC 2.7.4.6). Catalysed by nucleoside-diphosphate kinase: ndk.
5) New starting compound: CDP => dCDP. dCDP + Thioredoxin disulfide + H2O <=> Thioredoxin + CDP (R02024, EC 1.17.4.1). Catalysed by ribonucleoside-diphosphate reductase alpha chain: nrdE; ribonucleoside-diphosphate reductase beta chain: nrdF.
6) dCDP <=> dCTP. ATP + dCDP <=> ADP + dCTP (R02326, EC 2.7.4.6). Catalysed by nucleoside-diphosphate kinase: ndk.
7) New starting compound: UDP <=> dUDP. dUDP + Thioredoxin disulfide + H2O <=> Thioredoxin + UDP (R02018, EC 1.17.4.1). Catalysed by ribonucleoside-diphosphate reductase alpha chain: nrdE; ribonucleoside-diphosphate reductase beta chain: nrdF.
8) dUDP <=> dUTP. ATP + dUDP <=> ADP + dUTP (R02331, EC 2.7.4.6). Catalysed by nucleoside-diphosphate kinase: ndk.

Pyrimidine deoxyribonucleotide biosynthesis, UDP => dTTP (module M00938, complete in this genome)
1) UDP <=> dUDP. Reaction R02018 (nrdE, nrdF), as in step 7 of module M00053.
2) dUDP <=> dUTP. Reaction R02331 (ndk), as in step 8 of module M00053.
3) dUTP => dUMP. dUTP + H2O <=> dUMP + Diphosphate (R02100, EC 3.6.1.23). Catalysed by dUTP diphosphatase: yncF (BAM5036_1699).
4) dUMP => dTMP. dUMP + 5,10-Methylenetetrahydrofolate <=> Dihydrofolate + dTMP (R02101, EC 2.1.1.45). Catalysed by thymidylate synthase: thyA (BAM5036_0499), thyB (BAM5036_1925).
5) dTMP => dTDP. ATP + dTMP <=> ADP + dTDP (R02094, EC 2.7.4.9). Catalysed by dTMP kinase: tmk (BAM5036_0031).
6) dTDP <=> dTTP. ATP + dTDP <=> ADP + dTTP (R02093, EC 2.7.4.6). Catalysed by nucleoside-diphosphate kinase: ndk.

Guanine ribonucleotide biosynthesis, IMP => GDP,GTP (module M00050, complete in this genome)
1) IMP => Xanthosine 5'-phosphate. IMP + NAD+ + H2O <=> Xanthosine 5'-phosphate + NADH + H+ (R01130, EC 1.1.1.205). Catalysed by IMP dehydrogenase: guaB (BAM5036_0010).
2) Xanthosine 5'-phosphate => GMP. ATP + Xanthosine 5'-phosphate + Ammonia <=> AMP + Diphosphate + GMP (R01230, EC 6.3.5.2). Catalysed by GMP synthase (glutamine-hydrolysing): guaA (BAM5036_0596). Alternatively: ATP + Xanthosine 5'-phosphate + L-Glutamine + H2O <=> AMP + Diphosphate + GMP + L-Glutamate (R01231, EC 6.3.5.2). Catalysed by GMP synthase (glutamine-hydrolysing): guaA.
3) GMP <=> GDP. ATP + GMP <=> ADP + GDP (R00332, EC 2.7.4.8). Catalysed by guanylate kinase: gmk (BAM5036_1487).
4) GDP <=> GTP. ATP + GDP <=> ADP + GTP (R00330, EC 2.7.4.6). Catalysed by nucleoside-diphosphate kinase: ndk.

Pyrimidine ribonucleotide biosynthesis, UMP => UDP/UTP,CDP/CTP (module M00052, complete in this genome)
1) UMP <=> UDP. ATP + UMP <=> ADP + UDP (R00158, EC 2.7.4.22). Catalysed by uridylate kinase: pyrH (BAM5036_1572).
2) UDP <=> UTP. ATP + UDP <=> ADP + UTP (R00156, EC 2.7.4.6). Catalysed by nucleoside-diphosphate kinase: ndk.
3) UTP => CTP. ATP + UTP + Ammonia <=> ADP + Orthophosphate + CTP (R00571, EC 6.3.4.2). Catalysed by CTP synthase: pyrG (BAM5036_3361). Alternatively: ATP + UTP + L-Glutamine + H2O <=> ADP + Orthophosphate + CTP + L-Glutamate (R00573, EC 6.3.4.2). Catalysed by CTP synthase: pyrG.
4) CTP <=> CDP. ATP + CDP <=> ADP + CTP (R00570, EC 2.7.4.6). Catalysed by nucleoside-diphosphate kinase: ndk.

Adenine ribonucleotide biosynthesis, IMP => ADP,ATP (module M00049, complete in this genome)
1) IMP => N6-(1,2-Dicarboxyethyl)-AMP. GTP + IMP + L-Aspartate <=> GDP + Orthophosphate + N6-(1,2-Dicarboxyethyl)-AMP (R01135, EC 6.3.4.4). Catalysed by adenylosuccinate synthase: purA (BAM5036_3662).
2) N6-(1,2-Dicarboxyethyl)-AMP => AMP. N6-(1,2-Dicarboxyethyl)-AMP <=> Fumarate + AMP (R01083, EC 4.3.2.2). Catalysed by adenylosuccinate lyase: purB (BAM5036_0607).
3) AMP <=> ADP. ATP + AMP <=> 2 ADP (R00127, EC 2.7.4.3). Catalysed by adenylate kinase: adk (BAM5036_0140).
4) ADP <=> ATP. ATP + NDP <=> ADP + Nucleoside triphosphate (R00331, EC 2.7.4.6). Catalysed by nucleoside-diphosphate kinase: ndk.

Adenine ribonucleotide degradation, AMP => Urate (module M00958, partly present)
1) AMP => IMP. Reaction R00181. No gene is listed for this step.
2) IMP => Inosine. IMP + H2O <=> Inosine + Orthophosphate (R01126, EC 3.1.3.5). Catalysed by 5'-nucleotidase: BAM5036_0847, yunD (BAM5036_2861); 2',3'-cyclic-nucleotide 2'-phosphodiesterase / 3'-nucleotidase / 5'-nucleotidase: yfkN (BAM5036_0714).
3) From the substrate of step 1: AMP => Adenosine. AMP + H2O <=> Adenosine + Orthophosphate (R00183, EC 3.1.3.5). Catalysed by 5'-nucleotidase: BAM5036_0847, yunD; 2',3'-cyclic-nucleotide 2'-phosphodiesterase / 3'-nucleotidase / 5'-nucleotidase: yfkN.
4) Adenosine => Inosine. Adenosine + H2O <=> Inosine + Ammonia (R01560, EC 3.5.4.4). Catalysed by purine-nucleoside/S-methyl-5'-thioadenosine phosphorylase / adenosine deaminase: ylmD (BAM5036_1456).
5) Inosine <=> Hypoxanthine. Inosine + Orthophosphate <=> Hypoxanthine + alpha-D-Ribose 1-phosphate (R01863, EC 2.4.2.1). Catalysed by purine-nucleoside phosphorylase: pupG (BAM5036_2086); purine-nucleoside phosphorylase: deoD (BAM5036_1874); purine-nucleoside/S-methyl-5'-thioadenosine phosphorylase / adenosine deaminase: ylmD.
6) Hypoxanthine => Xanthine. Reaction R01768 or R01769. No gene is listed for this step.
7) Xanthine => Urate. Reaction R02103 or R02107. No gene is listed for this step.

Guanine ribonucleotide degradation, GMP => Urate (module M00959, partly present)
1) GMP => Guanosine. GMP + H2O <=> Guanosine + Orthophosphate (R01227, EC 3.1.3.5). Catalysed by 5'-nucleotidase: BAM5036_0847, yunD; 2',3'-cyclic-nucleotide 2'-phosphodiesterase / 3'-nucleotidase / 5'-nucleotidase: yfkN.
2) Guanosine <=> Guanine. Guanosine + Orthophosphate <=> Guanine + alpha-D-Ribose 1-phosphate (R02147, EC 2.4.2.1). Catalysed by purine-nucleoside phosphorylase: pupG; purine-nucleoside phosphorylase: deoD; purine-nucleoside/S-methyl-5'-thioadenosine phosphorylase / adenosine deaminase: ylmD.
3) Guanine => Xanthine. Reaction R01676. No gene is listed for this step.
4) Xanthine => Urate. Reaction R02103 or R02107. No gene is listed for this step.

Further reactions
- Adenine <=> AMP. AMP + Diphosphate <=> Adenine + 5-Phospho-alpha-D-ribose 1-diphosphate (R00190, EC 2.4.2.7). Catalysed by adenine phosphoribosyltransferase: apt (BAM5036_2413).
- Adenine => Hypoxanthine. Adenine + H2O <=> Hypoxanthine + Ammonia (R01244, EC 3.5.4.2). Catalysed by adenine deaminase: yerA (BAM5036_0617), adeC (BAM5036_1364).
- Hypoxanthine => IMP. IMP + Diphosphate <=> Hypoxanthine + 5-Phospho-alpha-D-ribose 1-diphosphate (R01132, EC 2.4.2.8). Catalysed by hypoxanthine phosphoribosyltransferase: hprT (BAM5036_0071).
- GMP => IMP. IMP + Ammonia + NADP+ <=> GMP + NADPH + H+ (R01134, EC 1.7.1.7). Catalysed by GMP reductase: guaC (BAM5036_2833).
- Deoxyguanosine => dGMP. ATP + Deoxyguanosine <=> ADP + dGMP (R01967, EC 2.7.1.113). Catalysed by deoxyguanosine kinase: dgk (BAM5036_0017).
- dGMP => Deoxyguanosine. dGMP + H2O <=> Deoxyguanosine + Orthophosphate (R01968, EC 3.1.3.5). Catalysed by 5'-nucleotidase: BAM5036_0847, yunD; 2',3'-cyclic-nucleotide 2'-phosphodiesterase / 3'-nucleotidase / 5'-nucleotidase: yfkN.
- Deoxyguanosine <=> Guanine. Deoxyguanosine + Orthophosphate <=> Guanine + 2-Deoxy-D-ribose 1-phosphate (R01969, EC 2.4.2.1). Catalysed by purine-nucleoside phosphorylase: pupG; purine-nucleoside phosphorylase: deoD.
- Guanine => GMP. GMP + Diphosphate <=> Guanine + 5-Phospho-alpha-D-ribose 1-diphosphate (R01229, EC 2.4.2.22, 2.4.2.8). Catalysed by hypoxanthine phosphoribosyltransferase: hprT; xanthine phosphoribosyltransferase: xpt (BAM5036_1955).
- dGMP <=> dGDP. ATP + dGMP <=> ADP + dGDP (R02090, EC 2.7.4.8). Catalysed by guanylate kinase: gmk.
- Uracil => UMP. UMP + Diphosphate <=> Uracil + 5-Phospho-alpha-D-ribose 1-diphosphate (R00966, EC 2.4.2.9). Catalysed by uracil phosphoribosyltransferase: upp (BAM5036_3335); pyrimidine operon attenuation protein / uracil phosphoribosyltransferase: pyrR (BAM5036_1466).
- UMP => Uridine. UMP + H2O <=> Uridine + Orthophosphate (R00963, EC 3.1.3.5). Catalysed by 5'-nucleotidase: BAM5036_0847, yunD; 2',3'-cyclic-nucleotide 2'-phosphodiesterase / 3'-nucleotidase / 5'-nucleotidase: yfkN.
- Uridine => UMP. ATP + Uridine <=> ADP + UMP (R00964, EC 2.7.1.48). Catalysed by uridine kinase: udk (BAM5036_2384).
- Uridine => UMP. GTP + Uridine <=> GDP + UMP (R00968, EC 2.7.1.48). Catalysed by uridine kinase: udk.
- Uridine <=> Uracil. Uridine + Orthophosphate <=> Uracil + alpha-D-Ribose 1-phosphate (R01876, EC 2.4.2.2). Catalysed by pyrimidine-nucleoside phosphorylase: pdp (BAM5036_3568).
- CMP => Cytidine. CMP + H2O <=> Cytidine + Orthophosphate (R00511, EC 3.1.3.5). Catalysed by 5'-nucleotidase: BAM5036_0847, yunD; 2',3'-cyclic-nucleotide 2'-phosphodiesterase / 3'-nucleotidase / 5'-nucleotidase: yfkN.
- Cytidine => CMP. ATP + Cytidine <=> ADP + CMP (R00513, EC 2.7.1.48). Catalysed by uridine kinase: udk.
- CMP <=> CDP. ATP + CMP <=> ADP + CDP (R00512, EC 2.7.4.25). Catalysed by CMP/dCMP kinase: cmk (BAM5036_2031).
- Cytidine => CMP. GTP + Cytidine <=> GDP + CMP (R00517, EC 2.7.1.48). Catalysed by uridine kinase: udk.
- Cytidine => Uridine. Cytidine + H2O <=> Uridine + Ammonia (R01878, EC 3.5.4.5). Catalysed by cytidine deaminase: cdd (BAM5036_2280).
- Cytidine <=> Cytosine. Cytidine + Orthophosphate <=> Cytosine + alpha-D-Ribose 1-phosphate (R02296, EC 2.4.2.2). Catalysed by pyrimidine-nucleoside phosphorylase: pdp.
- dCMP => dUMP. dCMP + H2O <=> dUMP + Ammonia (R01663, EC 3.5.4.12). Catalysed by dCMP deaminase: comEB (BAM5036_2308).
- dUMP => dUDP. ATP + dUMP <=> ADP + dUDP (R02098, EC 2.7.4.9). Catalysed by dTMP kinase: tmk.
- dUMP => Deoxyuridine. dUMP + H2O <=> Deoxyuridine + Orthophosphate (R02102, EC 3.1.3.5). Catalysed by 5'-nucleotidase: BAM5036_0847, yunD; 2',3'-cyclic-nucleotide 2'-phosphodiesterase / 3'-nucleotidase / 5'-nucleotidase: yfkN.
- Deoxyuridine => dUMP. ATP + Deoxyuridine <=> ADP + dUMP (R02099, EC 2.7.1.21). Catalysed by thymidine kinase: tdk (BAM5036_3352).
- dCMP => Deoxycytidine. dCMP + H2O <=> Deoxycytidine + Orthophosphate (R01664, EC 3.1.3.5). Catalysed by 5'-nucleotidase: BAM5036_0847, yunD; 2',3'-cyclic-nucleotide 2'-phosphodiesterase / 3'-nucleotidase / 5'-nucleotidase: yfkN.
- Deoxycytidine => dCMP. ATP + Deoxycytidine <=> ADP + dCMP (R01666, EC 2.7.1.74). Catalysed by deoxyadenosine/deoxycytidine kinase: dck (BAM5036_0016).
- dCMP <=> dCDP. ATP + dCMP <=> ADP + dCDP (R01665, EC 2.7.4.25). Catalysed by CMP/dCMP kinase: cmk.
- Deoxycytidine => Deoxyuridine. Deoxycytidine + H2O <=> Deoxyuridine + Ammonia (R02485, EC 3.5.4.5). Catalysed by cytidine deaminase: cdd.
- dTMP => Thymidine. dTMP + H2O <=> Thymidine + Orthophosphate (R01569, EC 3.1.3.5). Catalysed by 5'-nucleotidase: BAM5036_0847, yunD; 2',3'-cyclic-nucleotide 2'-phosphodiesterase / 3'-nucleotidase / 5'-nucleotidase: yfkN.
- Thymidine => dTMP. ATP + Thymidine <=> ADP + dTMP (R01567, EC 2.7.1.21). Catalysed by thymidine kinase: tdk.
- Thymidine <=> Thymine. Thymidine + Orthophosphate <=> Thymine + 2-Deoxy-D-ribose 1-phosphate (R01570, EC 2.4.2.2). Catalysed by pyrimidine-nucleoside phosphorylase: pdp.
- dTTP => dTMP. dTTP + H2O <=> dTMP + Diphosphate (R11323, EC 3.6.1.-). Catalysed by nucleoside triphosphate pyrophosphatase: maf (BAM5036_2451).
- Adenosine <=> Adenine. Adenosine + Orthophosphate <=> Adenine + alpha-D-Ribose 1-phosphate (R01561, EC 2.4.2.1). Catalysed by purine-nucleoside phosphorylase: pupG; purine-nucleoside phosphorylase: deoD; purine-nucleoside/S-methyl-5'-thioadenosine phosphorylase / adenosine deaminase: ylmD.
- Xanthine => Xanthosine 5'-phosphate. Xanthosine 5'-phosphate + Diphosphate <=> Xanthine + 5-Phospho-alpha-D-ribose 1-diphosphate (R02142, EC 2.4.2.22, 2.4.2.8). Catalysed by hypoxanthine phosphoribosyltransferase: hprT; xanthine phosphoribosyltransferase: xpt.
- Xanthosine 5'-phosphate => Xanthosine. Xanthosine 5'-phosphate + H2O <=> Xanthosine + Orthophosphate (R02719, EC 3.1.3.5). Catalysed by 5'-nucleotidase: BAM5036_0847, yunD; 2',3'-cyclic-nucleotide 2'-phosphodiesterase / 3'-nucleotidase / 5'-nucleotidase: yfkN.
- Xanthosine <=> Xanthine. Xanthosine + Orthophosphate <=> Xanthine + alpha-D-Ribose 1-phosphate (R02297, EC 2.4.2.1). Catalysed by purine-nucleoside phosphorylase: pupG; purine-nucleoside phosphorylase: deoD.
- UTP => UMP. UTP + H2O <=> UMP + Diphosphate (R00662, EC 3.6.1.-). Catalysed by nucleoside triphosphate pyrophosphatase: maf.
- CTP => CMP. CTP + H2O <=> CMP + Diphosphate (R00515, EC 3.6.1.-). Catalysed by nucleoside triphosphate pyrophosphatase: maf.
- XTP => Xanthosine 5'-phosphate. XTP + H2O <=> Xanthosine 5'-phosphate + Diphosphate (R02720, EC 3.6.1.66). Catalysed by XTP/dITP diphosphohydrolase: rdgB (BAM5036_2483).
- dIDP <=> dITP. ATP + dIDP <=> ADP + dITP (R03530, EC 2.7.4.6). Catalysed by nucleoside-diphosphate kinase: ndk.
- dITP => 2'-Deoxyinosine 5'-phosphate. dITP + H2O <=> 2'-Deoxyinosine 5'-phosphate + Diphosphate (R03531, EC 3.6.1.66). Catalysed by XTP/dITP diphosphohydrolase: rdgB.
- 2'-Deoxyinosine 5'-phosphate => Deoxyinosine. 2'-Deoxyinosine 5'-phosphate + H2O <=> Deoxyinosine + Orthophosphate (R12958, EC 3.1.3.5). Catalysed by 5'-nucleotidase: BAM5036_0847, yunD; 2',3'-cyclic-nucleotide 2'-phosphodiesterase / 3'-nucleotidase / 5'-nucleotidase: yfkN.
- Deoxyinosine <=> Hypoxanthine. Deoxyinosine + Orthophosphate <=> Hypoxanthine + 2-Deoxy-D-ribose 1-phosphate (R02748, EC 2.4.2.1). Catalysed by purine-nucleoside phosphorylase: pupG; purine-nucleoside phosphorylase: deoD.
- IDP <=> ITP. ATP + IDP <=> ADP + ITP (R00722, EC 2.7.4.6). Catalysed by nucleoside-diphosphate kinase: ndk.
- dAMP <=> dADP. ATP + dAMP <=> ADP + dADP (R01547, EC 2.7.4.3). Catalysed by adenylate kinase: adk.
- dAMP => Deoxyadenosine. dAMP + H2O <=> Deoxyadenosine + Orthophosphate (R02088, EC 3.1.3.5). Catalysed by 5'-nucleotidase: BAM5036_0847, yunD; 2',3'-cyclic-nucleotide 2'-phosphodiesterase / 3'-nucleotidase / 5'-nucleotidase: yfkN.
- Deoxyadenosine => dAMP. ATP + Deoxyadenosine <=> ADP + dAMP (R02089, EC 2.7.1.76). Catalysed by deoxyadenosine/deoxycytidine kinase: dck.
- Deoxyadenosine <=> Adenine. Deoxyadenosine + Orthophosphate <=> Adenine + 2-Deoxy-D-ribose 1-phosphate (R02557, EC 2.4.2.1). Catalysed by purine-nucleoside phosphorylase: pupG; purine-nucleoside phosphorylase: deoD.

Modules complete in this genome
- Adenine ribonucleotide biosynthesis, IMP => ADP,ATP (M00049)
- Guanine ribonucleotide biosynthesis, IMP => GDP,GTP (M00050)
- Pyrimidine ribonucleotide biosynthesis, UMP => UDP/UTP,CDP/CTP (M00052)
- Deoxyribonucleotide biosynthesis, ADP/GDP/CDP/UDP => dATP/dGTP/dCTP/dUTP (M00053)
- Pyrimidine deoxyribonucleotide biosynthesis, UDP => dTTP (M00938)
